Organism: Escherichia coli (strain K12 / MC4100 / BW2952)
Category: Metabolite Pathway / Metabolic
Propagated by homology from SMP0641367

## Description
Phospholipids are membrane components in E. coli. The major phospholipids of E. coli are phosphatidylethanolamine, phosphatidylglycerol, and cardiolipin. All phospholipids contain sn-glycerol-3-phosphate esterified with fatty acids at the sn-1 and sn-2 positions. The reaction starts from a glycerone phosphate (dihydroxyacetone phosphate) produced in glycolysis. The glycerone phosphate is transformed into an sn-glycerol 3-phosphate (glycerol 3 phosphate) by NADPH-driven glycerol-3-phosphate dehydrogenase. sn-Glycerol 3-phosphate is transformed to a 1-acyl-sn-glycerol 3-phosphate (lysophosphatidic acid). This can be achieved by an sn-glycerol-3-phosphate acyltransferase that interacts either with a long-chain acyl-CoA or with an acyl-[acp]. The 1-acyl-sn-glycerol 3-phosphate is transformed into a 1,2-diacyl-sn-glycerol 3-phosphate (phosphatidic acid) through a 1-acylglycerol-3-phosphate O-acyltransferase. This compound is then converted into a CPD-diacylglycerol through a CTP phosphatidate cytididyltransferase. CPD-diacylglycerol can be transformed either into an L-1-phosphatidylserine or an L-1-phosphatidylglycerol-phosphate through a phosphatidylserine synthase or a phosphatidylglycerophosphate synthase, respectively. The L-1-phosphatidylserine transforms into L-1-phosphatidylethanolamine through a phosphatidylserine decarboxylase. On the other hand, L-1-phosphatidylglycerol-phosphate gets transformed into an L-1-phosphatidyl-glycerol through a phosphatidylglycerophosphatase. These 2 products combine to produce a cardiolipin and an ethanolamine. The L-1 phosphatidyl-glycerol can also interact with cardiolipin synthase resulting in a glycerol and a cardiolipin.

Pathway: Cardiolipin Biosynthesis CL(12:0(3-OH)/10:0/12:0(3-OH)/10:0) (SMP0670077)